One subsystem of Lactobacillus ginsenosidimutans strain EMML 3041 (Tjmoutinho/Lactobacillus), a genome-scale metabolic model of Companilactobacillus ginsenosidimutans: 14 reactions and 15 genes.
The model file names no subsystems; reactions are grouped by the subsystem or pathway that their identifiers have in BiGG, VMH, KEGG or MetaCyc, so a group may be only a fragment of its pathway.

1. 5-Amino-2-oxopentanoate:2-oxoglutarate aminotransferase, EC 2.6.1.9
   2-Oxoglutarate + L-histidinol-phosphate <-> L-Glutamate + imidazole acetol-phosphate  (cytosol)
   Genes: 1007676_._4_._peg_._2397

2. N-Formimino-L-glutamate formiminohydrolase, EC 3.5.3.8
   L-Glutamate + Formamide -> H2O + N-Formimino-L-glutamate  (cytosol)
   Genes: 1007676_._4_._peg_._680

3. 5-Formiminotetrahydrofolate:L-glutamate N-formiminotransferase, EC 2.1.2.5
   L-Glutamate + 5-Formiminotetrahydrofolate <-> Tetrahydrofolate + N-Formimino-L-glutamate  (cytosol)
   Genes: 1007676_._4_._peg_._714

4. 1-(5-phospho-D-ribosyl)-ATP:diphosphate phospho-alpha-D-ribosyl-transferase, EC 2.4.2.17
   ATP + PRPP -> PPi + H+ + Phosphoribosyl-ATP  (cytosol)
   Genes: 1007676_._4_._peg_._2388

5. Phosphoribosyl-ATP pyrophosphohydrolase, EC 3.6.1.31
   H2O + Phosphoribosyl-ATP -> PPi + 2 H+ + Phosphoribosyl-AMP  (cytosol)
   Genes: (1007676_._4_._peg_._2395 or 1007676_._4_._peg_._2396) and 1007676_._4_._peg_._2395

6. 1-(5-phospho-D-ribosyl)-AMP 1,6-hydrolase, EC 3.5.4.19
   H2O + Phosphoribosyl-AMP <-> phosphoribosylformiminoaicar-phosphate  (cytosol)
   Genes: (1007676_._4_._peg_._2395 or 1007676_._4_._peg_._2396) and 1007676_._4_._peg_._2395

7. N-(5'-Phospho-D-ribosylformimino)-5-amino-1- (5''-phospho-D-ribosyl)-4-imidazolecarboxamide ketol-isomerase, EC 5.3.1.16
   H+ + phosphoribosylformiminoaicar-phosphate <-> phosphoribulosylformimino-AICAR-phosphate  (cytosol)
   Genes: 1007676_._4_._peg_._2393

8. Imidazole-glycerol-3-phosphate synthase, EC 2.4.2.-, 4.1.3.-, 4.3.2.10
   L-Glutamine + phosphoribulosylformimino-AICAR-phosphate -> L-Glutamate + 2 H+ + D-erythro-imidazol-glycerol-phosphate + AICAR  (cytosol)
   Genes: 1007676_._4_._peg_._2394

9. D-erythro-1-(Imidazol-4-yl)glycerol 3-phosphate hydro-lyase, EC 4.2.1.19
   D-erythro-imidazol-glycerol-phosphate -> H2O + imidazole acetol-phosphate  (cytosol)
   Genes: 1007676_._4_._peg_._2391 or 1007676_._4_._peg_._2058

10. L-Histidinol-phosphate phosphohydrolase, EC 3.1.3.15
   H2O + L-histidinol-phosphate -> Phosphate + L-Histidinol  (cytosol)
   Genes: 1007676_._4_._peg_._1899 or 1007676_._4_._peg_._2387

11. L-Histidinol:NAD+ oxidoreductase, EC 1.1.1.23
   NAD + L-Histidinol <-> NADH + H+ + L-Histidinal  (cytosol)
   Genes: 1007676_._4_._peg_._2390 or 1007676_._4_._peg_._2390

12. L-Histidinal:NAD+ oxidoreductase, EC 1.1.1.23
   H2O + NAD + L-Histidinal -> NADH + 2 H+ + L-Histidine  (cytosol)
   Genes: 1007676_._4_._peg_._2390 or 1007676_._4_._peg_._2390

13. rxn02942, EC 3.5.2.-
   N-Formimino-L-aspartate <-> H2O + Imidazolone acetate  (cytosol)
   Genes: 1007676_._4_._peg_._1337

14. N-Formyl-L-aspartate amidohydrolase, EC 3.5.1.15, 3.5.1.8
   H2O + N-Formyl-L-aspartate <-> L-Aspartate + Formate  (cytosol)
   Genes: 1007676_._4_._peg_._1884

Genes: 1007676_._4_._peg_._2397, 1007676_._4_._peg_._2388, 1007676_._4_._peg_._1899, 1007676_._4_._peg_._2387, 1007676_._4_._peg_._2390, 1007676_._4_._peg_._2395, 1007676_._4_._peg_._2396, 1007676_._4_._peg_._1337, 1007676_._4_._peg_._2393, 1007676_._4_._peg_._1884, 1007676_._4_._peg_._2394, 1007676_._4_._peg_._680, 1007676_._4_._peg_._2391, 1007676_._4_._peg_._2058, 1007676_._4_._peg_._714

Subsystem: Histidine metabolism